Pathway: Fructose and mannose metabolism - Corynebacterium pseudotuberculosis 316
KEGG pathway cpg00051
Organism: Corynebacterium pseudotuberculosis 316 (Prokaryotes > Bacteria > Actinomycetota > Corynebacterium)
Projected from a reference pathway through KEGG orthologs, so not all of it need apply to this organism.
Class: Metabolism > Carbohydrate metabolism

GDP-Man biosynthesis, Fru-6P => GDP-Man (module M01000, complete in this genome):
(1) D-Fructose 6-phosphate <=> D-Mannose 6-phosphate. D-Mannose 6-phosphate <=> D-Fructose 6-phosphate (R00772, EC 5.3.1.8). Catalysed by mannose-6-phosphate isomerase: manA (CP316_02700).
(2) D-Mannose 6-phosphate <=> D-Mannose 1-phosphate (R01818, EC 5.4.2.8). Catalysed by phosphomannomutase: CP316_00940, CP316_02520, CP316_02690.
(3) D-Mannose 1-phosphate => GDP-mannose. GTP + D-Mannose 1-phosphate <=> Diphosphate + GDP-mannose (R00885, EC 2.7.7.13). Catalysed by mannose-1-phosphate guanylyltransferase: CP316_02665.

Further reactions:
D-Fructose 6-phosphate => D-Fructose 1,6-bisphosphate. ATP + D-Fructose 6-phosphate <=> ADP + D-Fructose 1,6-bisphosphate (R00756, EC 2.7.1.11). Catalysed by ATP-dependent phosphofructokinase / diphosphate-dependent phosphofructokinase: CP316_04560.
D-Fructose 1,6-bisphosphate => D-Fructose 6-phosphate. D-Fructose 1,6-bisphosphate + H2O <=> D-Fructose 6-phosphate + Orthophosphate (R00762, EC 3.1.3.11). Catalysed by fructose-1,6-bisphosphatase II: glpX (CP316_03845).
D-Fructose 6-phosphate <=> D-Fructose 1,6-bisphosphate. Diphosphate + D-Fructose 6-phosphate <=> Orthophosphate + D-Fructose 1,6-bisphosphate (R00764, EC 2.7.1.90). Catalysed by ATP-dependent phosphofructokinase / diphosphate-dependent phosphofructokinase: CP316_04560.
D-Fructose 1,6-bisphosphate <=> D-Glyceraldehyde 3-phosphate. D-Fructose 1,6-bisphosphate <=> Glycerone phosphate + D-Glyceraldehyde 3-phosphate (R01068, EC 4.1.2.13). Catalysed by fructose-bisphosphate aldolase, class II: fbaA (CP316_09620).
D-Glyceraldehyde 3-phosphate <=> Glycerone phosphate (R01015, EC 5.3.1.1). Catalysed by triosephosphate isomerase (TIM): CP316_05725.
D-Fructose 1-phosphate <=> Glycerone phosphate + D-Glyceraldehyde (R02568, EC 4.1.2.13). Catalysed by fructose-bisphosphate aldolase, class II: fbaA.
D-Fructose 1-phosphate => D-Fructose 1,6-bisphosphate. ATP + D-Fructose 1-phosphate <=> ADP + D-Fructose 1,6-bisphosphate (R13203, EC 2.7.1.56). Catalysed by 1-phosphofructokinase: CP316_06390.
D-Fructose => D-Fructose 1-phosphate. Protein N(pi)-phospho-L-histidine + D-Fructose <=> Protein histidine + D-Fructose 1-phosphate (R03232, EC 2.7.1.202). Catalysed by fructose PTS system EIIBC or EIIC component: CP316_06395.
D-Mannose => D-Mannose 6-phosphate. Protein N(pi)-phospho-L-histidine + D-Mannose <=> Protein histidine + D-Mannose 6-phosphate (R02630, EC 2.7.1.191). Catalysed by mannose PTS system EIIBCA component: CP316_06830.
D-Allose 6-phosphate <=> D-Allulose 6-phosphate (R09030, EC 5.3.1.6). Catalysed by ribose 5-phosphate isomerase B: CP316_08180.

Modules complete in this genome:
GDP-Man biosynthesis, Fru-6P => GDP-Man (M01000)
